1262895.0 (lanl/friendlyNets): Galactose metabolism
Organism: Eubacterium sp. CAG:86
8 reactions and 7 genes.
The model file names no subsystems; reactions are grouped by the subsystem or pathway that their identifiers have in BiGG, VMH, KEGG or MetaCyc, so a group may be only a fragment of its pathway.

reaction | equation | compartment | EC | gene rule | PMID
ATP:D-tagatose-6-phosphate 1-phosphotransferase | D-Tagatose 6-phosphate + ATP => D-Tagatose 1,6-biphosphate + ADP + H+ | cytosol | 2.7.1.11, 2.7.1.144, 2.7.1.56 | CCX81289.1 or CCX83612.1 | -
UDPglucose 4-epimerase | UDP-glucose <=> UDP-galactose | cytosol | 5.1.3.2 | CCX84739.1 or CCX81102.1 | -
UDP-D-galactopyranose furanomutase | UDP-galactose <=> UDP-D-galacto-1,4-furanose | cytosol | 5.4.99.9 | CCX81083.1 | -
a-galactosidase (stachyose) | Stachyose + H2O => Galactose + Melitose | cytosol | 3.2.1.22 | CCX81174.1 | -
melibiose galactohydrolase | H2O + Melibiose <=> Galactose + D-Glucose | cytosol | 3.2.1.22 | CCX81174.1 | -
ATP:D-galactose 1-phosphotransferase | ATP + Galactose => D-Galactose 1-phosphate + ADP + H+ | cytosol | 2.7.1.6 | CCX81175.1 | -
Raffinose galactohydrolase | Melitose + H2O => Sucrose + Galactose | cytosol | 3.2.1.22 | CCX81174.1 | -
rxn03838 | Manninotriose + H2O => Galactose + Melibiose | cytosol | 3.2.1.22 | CCX81174.1 | -

Genes: CCX81289.1, CCX83612.1, CCX84739.1, CCX81102.1, CCX81083.1, CCX81174.1, CCX81175.1